ecModel_batch (SysBioChalmers/EnzymeConstrained_humanModels): Transport reactions (part 11 of 15)
Organism: Homo sapiens
3405 reactions and 360 genes.

2276. (No5)
   4.6296e-05 prot_Q01469 [extracellular] + pmet_HMR_0348 [extracellular] => linolenate [cytosol]
   Genes: FABP5

2277. (No6)
   4.6296e-05 prot_Q6P1M0 [extracellular] + pmet_HMR_0348 [extracellular] => linolenate [cytosol]
   Genes: SLC27A4

2278. HMR_0355
   ATP [cytosol] + H2O [cytosol] + stearidonic acid [cytosol] => ADP [cytosol] + Pi [cytosol] + stearidonic acid [extracellular]
   Genes: ABCA1

2279. (arm)
   stearidonic acid => pmet_HMR_0352  (extracellular)
   Genes: FABP3 or SLC27A1 or SLC27A3 or FABP7 or FABP5 or SLC27A4

2280. (No1)
   4.6296e-05 prot_P05413 [extracellular] + pmet_HMR_0352 [extracellular] => stearidonic acid [cytosol]
   Genes: FABP3

2281. ATP-Binding Cassette (ABC) Tcdb:3.A.1.211.1, EC 1.3.3.6
   ATP [cytosol] + H2O [cytosol] + stearidonic acid [cytosol] => ADP [cytosol] + H+ [cytosol] + Pi [cytosol] + stearidonic acid [extracellular]
   Genes: ABCA1

2282. (No2)
   4.6296e-05 prot_Q6PCB7 [extracellular] + pmet_HMR_0352 [extracellular] => stearidonic acid [cytosol]
   Genes: SLC27A1

2283. (No3)
   4.6296e-05 prot_Q5K4L6 [extracellular] + pmet_HMR_0352 [extracellular] => stearidonic acid [cytosol]
   Genes: SLC27A3

2284. (No4)
   4.6296e-05 prot_O15540 [extracellular] + pmet_HMR_0352 [extracellular] => stearidonic acid [cytosol]
   Genes: FABP7

2285. (No5)
   4.6296e-05 prot_Q01469 [extracellular] + pmet_HMR_0352 [extracellular] => stearidonic acid [cytosol]
   Genes: FABP5

2286. (No6)
   4.6296e-05 prot_Q6P1M0 [extracellular] + pmet_HMR_0352 [extracellular] => stearidonic acid [cytosol]
   Genes: SLC27A4

2287. HMR 0359
   ATP [cytosol] + H2O [cytosol] + omega-3-arachidonic acid [cytosol] => ADP [cytosol] + omega-3-arachidonic acid [extracellular] + Pi [cytosol]
   Genes: ABCA1

2288. (arm)
   omega-3-arachidonic acid => pmet_HMR_0356  (extracellular)
   Genes: FABP3 or SLC27A1 or SLC27A3 or FABP7 or FABP5 or SLC27A4

2289. (No1)
   4.6296e-05 prot_P05413 [extracellular] + pmet_HMR_0356 [extracellular] => omega-3-arachidonic acid [cytosol]
   Genes: FABP3

2290. (No2)
   4.6296e-05 prot_Q6PCB7 [extracellular] + pmet_HMR_0356 [extracellular] => omega-3-arachidonic acid [cytosol]
   Genes: SLC27A1

2291. (No3)
   4.6296e-05 prot_Q5K4L6 [extracellular] + pmet_HMR_0356 [extracellular] => omega-3-arachidonic acid [cytosol]
   Genes: SLC27A3

2292. (No4)
   4.6296e-05 prot_O15540 [extracellular] + pmet_HMR_0356 [extracellular] => omega-3-arachidonic acid [cytosol]
   Genes: FABP7

2293. (No5)
   4.6296e-05 prot_Q01469 [extracellular] + pmet_HMR_0356 [extracellular] => omega-3-arachidonic acid [cytosol]
   Genes: FABP5

2294. (No6)
   4.6296e-05 prot_Q6P1M0 [extracellular] + pmet_HMR_0356 [extracellular] => omega-3-arachidonic acid [cytosol]
   Genes: SLC27A4

2295. HMR_0444
   glycerol [cytosol] => glycerol [extracellular]
   Genes: AQP3 or AQP7B

2296. Water And Glycerol Transport by Aqp
   glycerol [extracellular] + H2O [extracellular] => glycerol [cytosol] + H2O [cytosol]
   Genes: AQP3

2297. HMR_0446
   glycerol [cytosol] => glycerol [mitochondria]

2298. (reversible)
   glycerol [mitochondria] => glycerol [cytosol]

2299. Water And Glycerol Transport by Aqp (reversible)
   glycerol [cytosol] + H2O [cytosol] => glycerol [extracellular] + H2O [extracellular]
   Genes: AQP3

2300. (reversible)
   glycerol [extracellular] => glycerol [cytosol]
   Genes: AQP3 or AQP7B

2301. HMR 0770
   glucosylceramide pool [cytosol] => glucosylceramide pool [extracellular]
   Genes: GLTP

2302. (reversible)
   glucosylceramide pool [extracellular] => glucosylceramide pool [cytosol]
   Genes: GLTP

2303. HMR 0769
   glucosylceramide pool [cytosol] => glucosylceramide pool [lysosome]

2304. (reversible)
   glucosylceramide pool [lysosome] => glucosylceramide pool [cytosol]

2305. HMR_8146
   glucosylceramide pool [cytosol] => glucosylceramide pool [Golgi apparatus]
   Genes: CERT1

2306. (reversible)
   glucosylceramide pool [Golgi apparatus] => glucosylceramide pool [cytosol]
   Genes: CERT1

2307. HMR_0768
   glucosylceramide pool [cytosol] => glucosylceramide pool [endoplasmic reticulum]
   Genes: CERT1

2308. HMR_1082
   leukotriene C4 [cytosol] => leukotriene C4 [extracellular]
   Genes: ABCC1

2309. Leukotriene Transport by ABCa8
   ATP [cytosol] + H2O [cytosol] + leukotriene C4 [extracellular] => ADP [cytosol] + H+ [cytosol] + leukotriene C4 [cytosol] + Pi [cytosol]
   Genes: ABCA8

2310. HMR_1911
   ATP [cytosol] + cholesterol [cytosol] + H2O [cytosol] => ADP [cytosol] + cholesterol [extracellular] + Pi [cytosol]
   Genes: ABCA1

2311. HMR_3959
   O2- [cytosol] => O2- [extracellular]

2312. (reversible)
   O2- [extracellular] => O2- [cytosol]

2313. HMR_8411
   O2- [cytosol] => O2- [mitochondria]

2314. (reversible)
   O2- [mitochondria] => O2- [cytosol]

2315. HMR_8414
   O2- [cytosol] => O2- [peroxisome]

2316. (reversible)
   O2- [peroxisome] => O2- [cytosol]

2317. HMR_8412
   O2- [cytosol] => O2- [nucleus]

2318. (reversible)
   O2- [nucleus] => O2- [cytosol]

2319. HMR_4321
   fructose [cytosol] => fructose [extracellular]
   Genes: SLC2A11 or SLC2A8

2320. (reversible)
   fructose [extracellular] => fructose [cytosol]
   Genes: SLC2A11 or SLC2A8

2321. HMR_4847
   adenine [cytosol] => adenine [extracellular]
   Genes: SLC29A2

2322. (reversible)
   adenine [extracellular] => adenine [cytosol]
   Genes: SLC29A2

2323. HMR_4848
   hypoxanthine [cytosol] => hypoxanthine [extracellular]
   Genes: SLC29A2

2324. (reversible)
   hypoxanthine [extracellular] => hypoxanthine [cytosol]
   Genes: SLC29A2

2325. HMR_4858
   galactose [cytosol] => galactose [extracellular]
   Genes: SLC2A3 or SLC2A1 or SLC2A8 or SLC2A10

2326. (reversible)
   galactose [extracellular] => galactose [cytosol]
   Genes: SLC2A3 or SLC2A1 or SLC2A8 or SLC2A10

2327. HMR_4861
   inositol [cytosol] => inositol [extracellular]
   Genes: SLC2A13

2328. HMR_9611
   H+ [extracellular] + inositol [extracellular] => H+ [cytosol] + inositol [cytosol]
   Genes: SLC2A13

2329. HMR_4860
   inositol [cytosol] => inositol [endoplasmic reticulum]

2330. (reversible)
   inositol [extracellular] => inositol [cytosol]
   Genes: SLC2A13

2331. HMR_4882
   uracil [cytosol] => uracil [extracellular]
   Genes: SLC29A2

2332. (reversible)
   uracil [extracellular] => uracil [cytosol]
   Genes: SLC29A2

2333. HMR_4947
   UTP [cytosol] => UTP [extracellular]

2334. (reversible)
   UTP [extracellular] => UTP [cytosol]

2335. (arm)
   UTP => pmet_HMR_7796  (cytosol)
   Genes: (NUP160 and NUP133 and NUP37 and NUP98 and NUP107 and NUP43 and NUP85) or NUP50 or NUP188 or NUP93 or NUP88 or NUP155 or NUP153 or NUP214 or NUP210 or NUP42 or NUP54 or NUP58 or RANBP2 or NUP205 or NUP35 or NUP62 or LENG9

2336. (No1)
   pmet_HMR_7796 [cytosol] + 7.0146e-10 prot_P52948 [extracellular] + 7.0146e-10 prot_P57740 [extracellular] + 7.0146e-10 prot_Q12769 [extracellular] + 7.0146e-10 prot_Q8NFH3 [extracellular] + 7.0146e-10 prot_Q8NFH4 [extracellular] + 7.0146e-10 prot_Q8WUM0 [extracellular] + 7.0146e-10 prot_Q9BW27 [extracellular] => UTP [nucleus]
   Genes: NUP160 and NUP133 and NUP37 and NUP98 and NUP107 and NUP43 and NUP85

2337. (reversible) (arm)
   UTP => pmet_HMR_7796_REV  (nucleus)
   Genes: (NUP160 and NUP133 and NUP37 and NUP98 and NUP107 and NUP43 and NUP85) or NUP50 or NUP188 or NUP93 or NUP88 or NUP155 or NUP153 or NUP214 or NUP210 or NUP42 or NUP54 or NUP58 or RANBP2 or NUP205 or NUP35 or NUP62 or LENG9

2338. (reversible) (No1)
   7.0146e-10 prot_P52948 [extracellular] + 7.0146e-10 prot_P57740 [extracellular] + 7.0146e-10 prot_Q12769 [extracellular] + 7.0146e-10 prot_Q8NFH3 [extracellular] + 7.0146e-10 prot_Q8NFH4 [extracellular] + 7.0146e-10 prot_Q8WUM0 [extracellular] + 7.0146e-10 prot_Q9BW27 [extracellular] + pmet_HMR_7796_REV [nucleus] => UTP [cytosol]
   Genes: NUP160 and NUP133 and NUP37 and NUP98 and NUP107 and NUP43 and NUP85

2339. (reversible) (No2)
   7.0146e-10 prot_Q9UKX7 [extracellular] + pmet_HMR_7796_REV [nucleus] => UTP [cytosol]
   Genes: NUP50

2340. (reversible) (No3)
   7.0146e-10 prot_Q5SRE5 [extracellular] + pmet_HMR_7796_REV [nucleus] => UTP [cytosol]
   Genes: NUP188

2341. (reversible) (No4)
   7.0146e-10 prot_Q8N1F7 [extracellular] + pmet_HMR_7796_REV [nucleus] => UTP [cytosol]
   Genes: NUP93

2342. (reversible) (No5)
   7.0146e-10 prot_Q99567 [extracellular] + pmet_HMR_7796_REV [nucleus] => UTP [cytosol]
   Genes: NUP88

2343. (reversible) (No6)
   7.0146e-10 prot_O75694 [extracellular] + pmet_HMR_7796_REV [nucleus] => UTP [cytosol]
   Genes: NUP155

2344. (reversible) (No7)
   7.0146e-10 prot_P49790 [extracellular] + pmet_HMR_7796_REV [nucleus] => UTP [cytosol]
   Genes: NUP153

2345. (reversible) (No8)
   7.0146e-10 prot_P35658 [extracellular] + pmet_HMR_7796_REV [nucleus] => UTP [cytosol]
   Genes: NUP214

2346. (reversible) (No9)
   7.0146e-10 prot_Q8TEM1 [extracellular] + pmet_HMR_7796_REV [nucleus] => UTP [cytosol]
   Genes: NUP210

2347. (reversible) (No10)
   7.0146e-10 prot_O15504 [extracellular] + pmet_HMR_7796_REV [nucleus] => UTP [cytosol]
   Genes: NUP42

2348. (reversible) (No11)
   7.0146e-10 prot_Q7Z3B4 [extracellular] + pmet_HMR_7796_REV [nucleus] => UTP [cytosol]
   Genes: NUP54

2349. (reversible) (No12)
   7.0146e-10 prot_Q9BVL2 [extracellular] + pmet_HMR_7796_REV [nucleus] => UTP [cytosol]
   Genes: NUP58

2350. (reversible) (No13)
   1.4245e-05 prot_P49792 [extracellular] + pmet_HMR_7796_REV [nucleus] => UTP [cytosol]
   Genes: RANBP2

2351. (reversible) (No14)
   7.0146e-10 prot_Q92621 [extracellular] + pmet_HMR_7796_REV [nucleus] => UTP [cytosol]
   Genes: NUP205

2352. (reversible) (No15)
   7.0146e-10 prot_Q8NFH5 [extracellular] + pmet_HMR_7796_REV [nucleus] => UTP [cytosol]
   Genes: NUP35

2353. (reversible) (No16)
   7.0146e-10 prot_P37198 [extracellular] + pmet_HMR_7796_REV [nucleus] => UTP [cytosol]
   Genes: NUP62

2354. (No2)
   pmet_HMR_7796 [cytosol] + 7.0146e-10 prot_Q9UKX7 [extracellular] => UTP [nucleus]
   Genes: NUP50

2355. (No3)
   pmet_HMR_7796 [cytosol] + 7.0146e-10 prot_Q5SRE5 [extracellular] => UTP [nucleus]
   Genes: NUP188

2356. (No4)
   pmet_HMR_7796 [cytosol] + 7.0146e-10 prot_Q8N1F7 [extracellular] => UTP [nucleus]
   Genes: NUP93

2357. (No5)
   pmet_HMR_7796 [cytosol] + 7.0146e-10 prot_Q99567 [extracellular] => UTP [nucleus]
   Genes: NUP88

2358. (No6)
   pmet_HMR_7796 [cytosol] + 7.0146e-10 prot_O75694 [extracellular] => UTP [nucleus]
   Genes: NUP155

2359. (No7)
   pmet_HMR_7796 [cytosol] + 7.0146e-10 prot_P49790 [extracellular] => UTP [nucleus]
   Genes: NUP153

2360. (No8)
   pmet_HMR_7796 [cytosol] + 7.0146e-10 prot_P35658 [extracellular] => UTP [nucleus]
   Genes: NUP214

2361. (No9)
   pmet_HMR_7796 [cytosol] + 7.0146e-10 prot_Q8TEM1 [extracellular] => UTP [nucleus]
   Genes: NUP210

2362. (No10)
   pmet_HMR_7796 [cytosol] + 7.0146e-10 prot_O15504 [extracellular] => UTP [nucleus]
   Genes: NUP42

2363. (No11)
   pmet_HMR_7796 [cytosol] + 7.0146e-10 prot_Q7Z3B4 [extracellular] => UTP [nucleus]
   Genes: NUP54

2364. (No12)
   pmet_HMR_7796 [cytosol] + 7.0146e-10 prot_Q9BVL2 [extracellular] => UTP [nucleus]
   Genes: NUP58

2365. (No13)
   pmet_HMR_7796 [cytosol] + 1.4245e-05 prot_P49792 [extracellular] => UTP [nucleus]
   Genes: RANBP2

2366. (No14)
   pmet_HMR_7796 [cytosol] + 7.0146e-10 prot_Q92621 [extracellular] => UTP [nucleus]
   Genes: NUP205

2367. (No15)
   pmet_HMR_7796 [cytosol] + 7.0146e-10 prot_Q8NFH5 [extracellular] => UTP [nucleus]
   Genes: NUP35

2368. (No16)
   pmet_HMR_7796 [cytosol] + 7.0146e-10 prot_P37198 [extracellular] => UTP [nucleus]
   Genes: NUP62

2369. HMR_4954
   choline [cytosol] => choline [extracellular]
   Genes: SLC44A1 or SLC44A2 or SLC44A3 or SLC22A5

2370. (reversible)
   choline [extracellular] => choline [cytosol]
   Genes: SLC44A1 or SLC44A2 or SLC44A3 or SLC22A5

2371. HMR_4973
   mannose [cytosol] => mannose [extracellular]
   Genes: SLC2A3 or SLC2A1

2372. (reversible)
   mannose [extracellular] => mannose [cytosol]
   Genes: SLC2A3 or SLC2A1

2373. HMR_4980
   thymine [cytosol] => thymine [extracellular]
   Genes: SLC29A2

2374. (reversible)
   thymine [extracellular] => thymine [cytosol]
   Genes: SLC29A2

2375. HMR_4979
   thymine [cytosol] => thymine [mitochondria]

2376. HMR_4985
   guanine [cytosol] => guanine [extracellular]
   Genes: SLC29A2

2377. (reversible)
   guanine [extracellular] => guanine [cytosol]
   Genes: SLC29A2

2378. HMR_4992
   creatine [cytosol] => creatine [extracellular]
   Genes: SLC6A8

2379. HMR_8429
   creatine [extracellular] + 2 Na+ [extracellular] => creatine [cytosol] + 2 Na+ [cytosol]
   Genes: SLC6A8

2380. (reversible)
   creatine [extracellular] => creatine [cytosol]
   Genes: SLC6A8

2381. HMR_5000
   ethanol [cytosol] => ethanol [extracellular]

2382. (reversible)
   ethanol [extracellular] => ethanol [cytosol]

2383. HMR_8756
   ethanol [cytosol] => ethanol [peroxisome]

2384. (reversible)
   ethanol [peroxisome] => ethanol [cytosol]

2385. HMR_5003
   cytidine [cytosol] => cytidine [extracellular]
   Genes: SLC29A1 or SLC29A2

2386. (reversible)
   cytidine [extracellular] => cytidine [cytosol]
   Genes: SLC29A1 or SLC29A2

2387. HMR_7722
   cytidine [cytosol] => cytidine [lysosome]
   Genes: SLC29A3

2388. (reversible)
   cytidine [lysosome] => cytidine [cytosol]
   Genes: SLC29A3

2389. HMR_5008
   deoxyuridine [cytosol] => deoxyuridine [extracellular]
   Genes: SLC29A1 or SLC29A2

2390. (reversible)
   deoxyuridine [extracellular] => deoxyuridine [cytosol]
   Genes: SLC29A1 or SLC29A2

2391. HMR_5010
   pyridoxamine [cytosol] => pyridoxamine [extracellular]

2392. (reversible)
   pyridoxamine [extracellular] => pyridoxamine [cytosol]

2393. HMR_5029
   glucose [cytosol] => glucose [extracellular]
   Genes: SLC2A3 or SLC2A1 or SLC2A11 or SLC2A8 or SLC2A6 or SLC2A10

2394. HMR_5450
   glucose [extracellular] + Na+ [extracellular] => glucose [cytosol] + Na+ [cytosol]
   Genes: SLC5A10

2395. HMR_7675
   glucose [cytosol] => glucose [Golgi apparatus]
   Genes: SLC2A1

2396. (reversible)
   glucose [Golgi apparatus] => glucose [cytosol]
   Genes: SLC2A1

2397. HMR_5027
   glucose [cytosol] => glucose [endoplasmic reticulum]
   Genes: SLC2A1

2398. (reversible)
   glucose [endoplasmic reticulum] => glucose [cytosol]
   Genes: SLC2A1

2399. (reversible)
   glucose [extracellular] => glucose [cytosol]
   Genes: SLC2A3 or SLC2A1 or SLC2A11 or SLC2A8 or SLC2A6 or SLC2A10

2400. HMR_5032
   adenosine [cytosol] => adenosine [extracellular]
   Genes: SLC29A1 or SLC29A2

2401. (reversible)
   adenosine [extracellular] => adenosine [cytosol]
   Genes: SLC29A1 or SLC29A2

2402. HMR_5031
   adenosine [cytosol] => adenosine [mitochondria]
   Genes: SLC29A1

2403. (reversible)
   adenosine [mitochondria] => adenosine [cytosol]
   Genes: SLC29A1

2404. HMR_7714
   adenosine [cytosol] => adenosine [lysosome]
   Genes: SLC29A3

2405. (reversible)
   adenosine [lysosome] => adenosine [cytosol]
   Genes: SLC29A3

2406. (No1)
   adenosine [cytosol] + inosine [extracellular] + 6.6138e-11 prot_P49327 [extracellular] => adenosine [extracellular] + inosine [cytosol]
   Genes: FASN

2407. (reversible) (No1)
   adenosine [extracellular] + inosine [cytosol] + 6.6138e-11 prot_P49327 [extracellular] => adenosine [cytosol] + inosine [extracellular]
   Genes: FASN

2408. (reversible)
   inosine [extracellular] => inosine [cytosol]
   Genes: SLC29A1 or SLC29A2

2409. HMR_5042
   inosine [cytosol] => inosine [extracellular]
   Genes: SLC29A1 or SLC29A2

2410. HMR_5034
   thymidine [cytosol] => thymidine [extracellular]
   Genes: SLC29A1 or SLC29A2

2411. (reversible)
   thymidine [extracellular] => thymidine [cytosol]
   Genes: SLC29A1 or SLC29A2

2412. HMR_5033
   thymidine [cytosol] => thymidine [mitochondria]
   Genes: SLC29A1

2413. (reversible)
   thymidine [mitochondria] => thymidine [cytosol]
   Genes: SLC29A1

2414. HMR_7726
   thymidine [cytosol] => thymidine [lysosome]
   Genes: SLC29A3

2415. (reversible)
   thymidine [lysosome] => thymidine [cytosol]
   Genes: SLC29A3

2416. HMR_5035
   uridine [cytosol] => uridine [extracellular]
   Genes: SLC29A1 or SLC29A2

2417. (reversible)
   uridine [extracellular] => uridine [cytosol]
   Genes: SLC29A1 or SLC29A2

2418. HMR_7719
   uridine [cytosol] => uridine [mitochondria]
   Genes: SLC29A1

2419. (reversible)
   uridine [mitochondria] => uridine [cytosol]
   Genes: SLC29A1

2420. HMR_7718
   uridine [cytosol] => uridine [lysosome]
   Genes: SLC29A3

2421. (reversible)
   uridine [lysosome] => uridine [cytosol]
   Genes: SLC29A3

2422. HMR_5206
   apoA1 [cytosol] => apoA1 [extracellular]

2423. HMR_5204
   apoA1 [extracellular] => apoA1 [lysosome]

2424. (reversible)
   apoA1 [extracellular] => apoA1 [cytosol]

2425. HMR_5296
   methanol [cytosol] => methanol [extracellular]

2426. (reversible)
   methanol [extracellular] => methanol [cytosol]

2427. HMR_8753
   methanol [cytosol] => methanol [lysosome]

2428. (reversible)
   methanol [lysosome] => methanol [cytosol]

2429. HMR_5446
   ATP [cytosol] + H2O [cytosol] + urate [cytosol] => ADP [cytosol] + Pi [cytosol] + urate [extracellular]
   Genes: ABCC4

2430. HMR_9198
   urate [extracellular] => urate [cytosol]
   Genes: SLC2A9

2431. ATP-Binding Cassette (ABC) Tcdb:3.A.1.208.7, EC 2.3.1.86
   ATP [cytosol] + H2O [cytosol] + urate [cytosol] => ADP [cytosol] + H+ [cytosol] + Pi [cytosol] + urate [extracellular]
   Genes: ABCC4

2432. HMR_5989
   H+ [extracellular] + zinc [extracellular] => H+ [cytosol] + zinc [cytosol]
   Genes: SLC7A6 or SLC39A14 or SLC11A2 or SLC39A8 or SLC39A6 or SLC39A3 or SLC39A1 or SLC39A4 or SLC39A10

2433. HMR_6370
   zinc [cytosol] => zinc [extracellular]
   Genes: SLC30A1

2434. HMR_6059
   H+ [extracellular] + thiamin [extracellular] => H+ [cytosol] + thiamin [cytosol]
   Genes: SLC19A2 or SLC19A3

2435. Thiamine Transport in via Proton Antiport (reversible)
   H+ [extracellular] + thiamin [cytosol] => H+ [cytosol] + thiamin [extracellular]
   Genes: SLC19A2 or SLC19A3

2436. Thiamine Transport in via Proton Antiport
   H+ [cytosol] + thiamin [extracellular] => H+ [extracellular] + thiamin [cytosol]
   Genes: SLC19A2 or SLC19A3

2437. HMR_6241
   noradrenaline [cytosol] => noradrenaline [extracellular]
   Genes: SLC29A4

2438. (reversible)
   noradrenaline [extracellular] => noradrenaline [cytosol]
   Genes: SLC29A4

2439. HMR_7637
   2 ATP [cytosol] + 2 H2O [cytosol] + 3 noradrenaline [cytosol] => 2 ADP [cytosol] + 3 noradrenaline [extracellular] + 2 Pi [cytosol]
   Genes: SLC18A2

2440. Secretion of Noradrenaline  via Secretory Vesicle (ATP Driven), EC 2.7.7.18
   ATP [cytosol] + H2O [cytosol] + noradrenaline [cytosol] => ADP [cytosol] + H+ [cytosol] + noradrenaline [extracellular] + Pi [cytosol]
   Genes: SLC18A2

2441. HMR_6243
   serotonin [cytosol] => serotonin [extracellular]
   Genes: SLC29A4

2442. (reversible)
   serotonin [extracellular] => serotonin [cytosol]
   Genes: SLC29A4

2443. HMR_6268
   prostaglandin E1 [extracellular] => prostaglandin E1 [cytosol]
   Genes: SLCO3A1

2444. HMR_8934
   ATP [cytosol] + H2O [cytosol] + prostaglandin E1 [cytosol] => ADP [cytosol] + Pi [cytosol] + prostaglandin E1 [extracellular]
   Genes: ABCC4

2445. Prostaglandine E1 Transport (ATP-Dependent), EC 2.8.2.2
   ATP [cytosol] + H2O [cytosol] + prostaglandin E1 [cytosol] => ADP [cytosol] + H+ [cytosol] + Pi [cytosol] + prostaglandin E1 [extracellular]
   Genes: ABCC4

2446. HMR_6366
   deoxyguanosine [cytosol] => deoxyguanosine [extracellular]
   Genes: SLC29A1 or SLC29A2

2447. (reversible)
   deoxyguanosine [extracellular] => deoxyguanosine [cytosol]
   Genes: SLC29A1 or SLC29A2

2448. HMR_4997
   deoxyguanosine [cytosol] => deoxyguanosine [mitochondria]
   Genes: SLC29A1 or SLC29A2

2449. HMR_6367
   deoxyadenosine [cytosol] => deoxyadenosine [extracellular]
   Genes: SLC29A1 or SLC29A2

2450. (reversible)
   deoxyadenosine [extracellular] => deoxyadenosine [cytosol]
   Genes: SLC29A1 or SLC29A2

2451. HMR_6368
   deoxycytidine [cytosol] => deoxycytidine [extracellular]
   Genes: SLC29A1 or SLC29A2

2452. (reversible)
   deoxycytidine [extracellular] => deoxycytidine [cytosol]
   Genes: SLC29A1 or SLC29A2

2453. HMR_8475
   deoxycytidine [cytosol] => deoxycytidine [mitochondria]
   Genes: SLC29A1 or SLC29A2

2454. (reversible)
   deoxycytidine [mitochondria] => deoxycytidine [cytosol]
   Genes: SLC29A1 or SLC29A2

2455. HMR 8476
   deoxycytidine [cytosol] => deoxycytidine [nucleus]
   Genes: SLC29A1 or SLC29A2

2456. (reversible)
   deoxycytidine [nucleus] => deoxycytidine [cytosol]
   Genes: SLC29A1 or SLC29A2

2457. HMR_6392
   ATP [cytosol] + H2O [cytosol] + sulfotaurolithocholate [cytosol] => ADP [cytosol] + Pi [cytosol] + sulfotaurolithocholate [extracellular]
   Genes: ABCC1

2458. HMR 9621
   Na+ [extracellular] + sulfotaurolithocholate [extracellular] => Na+ [cytosol] + sulfotaurolithocholate [cytosol]
   Genes: SLC10A6

2459. ATP-Binding Cassette (ABC) Tcdb:3.A.1.208.8
   ATP [cytosol] + H2O [cytosol] + sulfotaurolithocholate [cytosol] => ADP [cytosol] + H+ [cytosol] + Pi [cytosol] + sulfotaurolithocholate [extracellular]
   Genes: ABCC1

2460. HMR_6424
   alpha-tocotrienol [cytosol] => alpha-tocotrienol [extracellular]

2461. (reversible)
   alpha-tocotrienol [extracellular] => alpha-tocotrienol [cytosol]

2462. HMR_6462
   gamma-tocopherol [cytosol] => gamma-tocopherol [extracellular]

2463. (reversible)
   gamma-tocopherol [extracellular] => gamma-tocopherol [cytosol]

2464. HMR_6474
   alpha-tocopherol [cytosol] => alpha-tocopherol [extracellular]
   Genes: NPC1L1 and SCARB1

2465. (reversible)
   alpha-tocopherol [extracellular] => alpha-tocopherol [cytosol]
   Genes: NPC1L1 and SCARB1

2466. Efflux of Alpha-Tocopherol into the Lyphatics in Chylomicrons
   alpha-tocopherol [cytosol] + ATP [cytosol] + H2O [cytosol] => ADP [cytosol] + alpha-tocopherol [extracellular] + H+ [cytosol] + Pi [cytosol]
   Genes: ABCA1

2467. HMR_6516
   hydrogen-cyanide [cytosol] => hydrogen-cyanide [extracellular]

2468. (reversible)
   hydrogen-cyanide [extracellular] => hydrogen-cyanide [cytosol]

2469. HMR_7631
   Ca2+ [cytosol] + K+ [cytosol] + 4 Na+ [extracellular] => Ca2+ [extracellular] + K+ [extracellular] + 4 Na+ [cytosol]
   Genes: SLC24A1 or SLC24A5

2470. Na+/Ca2+-NH4+ Antiport
   Ca2+ [extracellular] + 4 Na+ [cytosol] + NH4+ [extracellular] => Ca2+ [cytosol] + 4 Na+ [extracellular] + NH4+ [cytosol]
   Genes: SLC24A1

2471. HMR_7632
   Ca2+ [cytosol] + 4 Na+ [extracellular] + NH3 [cytosol] => Ca2+ [extracellular] + 4 Na+ [cytosol] + NH3 [extracellular]
   Genes: SLC24A1

2472. Na+/Ca2+-NH4+ Antiport (reversible)
   Ca2+ [cytosol] + 4 Na+ [extracellular] + NH4+ [cytosol] => Ca2+ [extracellular] + 4 Na+ [cytosol] + NH4+ [extracellular]
   Genes: SLC24A1

2473. (arm)
   ATP + 2 Ca2+ + H2O => pmet_HMR_7629  (cytosol)
   Genes: ATP2C1 or ATP2B4 or ATP2B1 or ATP2A3 or ATP2A2 or ATP2A1

2474. (No1)
   pmet_HMR_7629 [cytosol] + 2.1368e-06 prot_P98194 [extracellular] => ADP [cytosol] + 2 Ca2+ [extracellular] + Pi [cytosol]
   Genes: ATP2C1

2475. (No2)
   pmet_HMR_7629 [cytosol] + 2.1368e-06 prot_P23634 [extracellular] => ADP [cytosol] + 2 Ca2+ [extracellular] + Pi [cytosol]
   Genes: ATP2B4

2476. (No3)
   pmet_HMR_7629 [cytosol] + 2.1368e-06 prot_P20020 [extracellular] => ADP [cytosol] + 2 Ca2+ [extracellular] + Pi [cytosol]
   Genes: ATP2B1

2477. (No4)
   pmet_HMR_7629 [cytosol] + 2.1368e-06 prot_Q93084 [extracellular] => ADP [cytosol] + 2 Ca2+ [extracellular] + Pi [cytosol]
   Genes: ATP2A3

2478. (No5)
   pmet_HMR_7629 [cytosol] + 2.1368e-06 prot_P16615 [extracellular] => ADP [cytosol] + 2 Ca2+ [extracellular] + Pi [cytosol]
   Genes: ATP2A2

2479. (No6)
   pmet_HMR_7629 [cytosol] + 2.1368e-06 prot_O14983 [extracellular] => ADP [cytosol] + 2 Ca2+ [extracellular] + Pi [cytosol]
   Genes: ATP2A1

2480. Ca ATPase (arm)
   ATP + Ca2+ + H2O => pmet_CAATPS  (cytosol)
   Genes: ATP2B4 or ATP2B1

2481. Ca ATPase (No1)
   1.8643e-06 prot_P23634 [extracellular] + pmet_CAATPS [cytosol] => ADP [cytosol] + Ca2+ [extracellular] + H+ [extracellular] + Pi [cytosol]
   Genes: ATP2B4

2482. Ca ATPase (No2)
   1.8643e-06 prot_P20020 [extracellular] + pmet_CAATPS [cytosol] => ADP [cytosol] + Ca2+ [extracellular] + H+ [extracellular] + Pi [cytosol]
   Genes: ATP2B1

2483. HMR_7635
   3 adrenaline [cytosol] + 2 ATP [cytosol] + 2 H2O [cytosol] => 2 ADP [cytosol] + 3 adrenaline [extracellular] + 2 Pi [cytosol]
   Genes: SLC18A2

2484. (reversible)
   adrenaline [extracellular] => adrenaline [cytosol]
   Genes: SLC29A4

2485. HMR_9192
   adrenaline [cytosol] => adrenaline [extracellular]
   Genes: SLC29A4

2486. Adrenaline Secretion via Secretory Vesicle (ATP Driven)
   adrenaline [cytosol] + ATP [cytosol] + H2O [cytosol] => ADP [cytosol] + adrenaline [extracellular] + H+ [cytosol] + Pi [cytosol]
   Genes: SLC18A2

2487. HMR_7690
   PNP [cytosol] => PNP [extracellular]

2488. (reversible)
   PNP [extracellular] => PNP [cytosol]

2489. HMR_7691
   ATP [cytosol] + cAMP [cytosol] + H2O [cytosol] => ADP [cytosol] + cAMP [extracellular] + Pi [cytosol]
   Genes: ABCC5 or ABCC4

2490. HMR_7692
   ATP [cytosol] + cGMP [cytosol] + H2O [cytosol] => ADP [cytosol] + cGMP [extracellular] + Pi [cytosol]
   Genes: ABCC5 or ABCC4

2491. HMR_7735
   heme [cytosol] => heme [extracellular]
   Genes: SLC46A1

2492. (reversible)
   heme [extracellular] => heme [cytosol]
   Genes: SLC46A1

2493. HMR_4760
   heme [cytosol] => heme [mitochondria]
   Genes: ABCB6

2494. (reversible)
   heme [mitochondria] => heme [cytosol]
   Genes: ABCB6

2495. Heme Transport by ABCg2
   ATP [cytosol] + H2O [cytosol] + heme [cytosol] => ADP [cytosol] + H+ [cytosol] + heme [extracellular] + Pi [cytosol]
   Genes: ABCG2

2496. HMR_7896
   ethanolamine [cytosol] => ethanolamine [extracellular]

2497. (reversible)
   ethanolamine [extracellular] => ethanolamine [cytosol]

2498. HMR 7898
   ITP [cytosol] => ITP [extracellular]

2499. (reversible)
   ITP [extracellular] => ITP [cytosol]

2500. HMR 7900
   dITP [cytosol] => dITP [extracellular]

2501. (reversible)
   dITP [extracellular] => dITP [cytosol]

2502. HMR_7967
   androsterone-glucuronide [cytosol] + ATP [cytosol] + H2O [cytosol] => ADP [cytosol] + androsterone-glucuronide [extracellular] + Pi [cytosol]
   Genes: ABCC1

2503. HMR_7982
   ATP [cytosol] + etiocholan-3alpha-ol-17-one 3-glucuronide [cytosol] + H2O [cytosol] => ADP [cytosol] + etiocholan-3alpha-ol-17-one 3-glucuronide [extracellular] + Pi [cytosol]
   Genes: ABCC1

2504. HMR_7986
   16-glucuronide-estriol [cytosol] + ATP [cytosol] + H2O [cytosol] => 16-glucuronide-estriol [extracellular] + ADP [cytosol] + Pi [cytosol]
   Genes: ABCC1

2505. HMR_7990
   5alpha-dihydrotestosterone-glucuronide [cytosol] + ATP [cytosol] + H2O [cytosol] => 5alpha-dihydrotestosterone-glucuronide [extracellular] + ADP [cytosol] + Pi [cytosol]
   Genes: ABCC1

2506. HMR_7994
   vitamin D2 [cytosol] => vitamin D2 [extracellular]

2507. (reversible)
   vitamin D2 [extracellular] => vitamin D2 [cytosol]

2508. HMR_7995
   vitamin D2 [cytosol] => vitamin D2 [mitochondria]

2509. (reversible)
   vitamin D2 [mitochondria] => vitamin D2 [cytosol]

2510. HMR_8214
   digalactosylceramidesulfate [cytosol] => digalactosylceramidesulfate [extracellular]

2511. (reversible)
   digalactosylceramidesulfate [extracellular] => digalactosylceramidesulfate [cytosol]

2512. Extracellular Transport of Digalactosylceramidesulfate, Active Transport, EC 3.6.3.44
   ATP [cytosol] + digalactosylceramidesulfate [cytosol] + H2O [cytosol] => ADP [cytosol] + digalactosylceramidesulfate [extracellular] + H+ [cytosol] + Pi [cytosol]
   Genes: ABCC1

2513. HMR_8225
   acetyl-CoA [cytosol] => acetyl-CoA [Golgi apparatus]
   Genes: SLC33A1

2514. (reversible)
   acetyl-CoA [Golgi apparatus] => acetyl-CoA [cytosol]
   Genes: SLC33A1

2515. Acetyl Coenzyme A Transport
   acetyl-CoA [cytosol] => acetyl-CoA [endoplasmic reticulum]
   Genes: SLC33A1

2516. Acetyl Coenzyme A Transport (reversible)
   acetyl-CoA [endoplasmic reticulum] => acetyl-CoA [cytosol]
   Genes: SLC33A1

2517. HMR_8340
   L-arabinose [cytosol] => L-arabinose [extracellular]

2518. (reversible)
   L-arabinose [extracellular] => L-arabinose [cytosol]

2519. HMR_8364
   acetone [extracellular] + H+ [extracellular] => acetone [cytosol] + H+ [cytosol]
   Genes: SLC16A3 or SLC16A1

2520. HMR_8365
   acetone [cytosol] + H+ [inner mitochondria] => acetone [mitochondria] + H+ [mitochondria]
   Genes: SLC16A1

2521. Free Diffusion
   acetone [mitochondria] => acetone [extracellular]

2522. HMR 8374
   chitin-component [cytosol] => chitin-component [extracellular]

2523. (reversible)
   chitin-component [extracellular] => chitin-component [cytosol]

2524. HMR 8567
   maltodecaose [cytosol] => maltodecaose [extracellular]

2525. (reversible)
   maltodecaose [extracellular] => maltodecaose [cytosol]

2526. HMR_8586
   maltose [cytosol] => maltose [extracellular]
   Genes: SLC2A3

2527. (reversible)
   maltose [extracellular] => maltose [cytosol]
   Genes: SLC2A3

2528. HMR_8633
   ATP [cytosol] + bilirubin-monoglucuronoside [cytosol] + H2O [cytosol] => ADP [cytosol] + bilirubin-monoglucuronoside [extracellular] + Pi [cytosol]
   Genes: ABCC1

2529. HMR_8636
   cytosine [cytosol] => cytosine [extracellular]
   Genes: SLC29A2

2530. (reversible)
   cytosine [extracellular] => cytosine [cytosol]
   Genes: SLC29A2

2531. HMR_8846
   dehydroascorbic acid [cytosol] => dehydroascorbic acid [extracellular]
   Genes: SLC2A3 or SLC2A1

2532. (reversible)
   dehydroascorbic acid [extracellular] => dehydroascorbic acid [cytosol]
   Genes: SLC2A3 or SLC2A1

2533. HMR_8850
   ATP [cytosol] + H2O [cytosol] + testosterone glucuronide [cytosol] => ADP [cytosol] + Pi [cytosol] + testosterone glucuronide [extracellular]
   Genes: ABCC1

2534. HMR_8865
   16-hydroxyhexadecanoic acid [cytosol] => 16-hydroxyhexadecanoic acid [extracellular]

2535. (reversible)
   16-hydroxyhexadecanoic acid [extracellular] => 16-hydroxyhexadecanoic acid [cytosol]

2536. HMR_8867
   D-xylose [cytosol] => D-xylose [extracellular]
   Genes: SLC2A3

2537. (reversible)
   D-xylose [extracellular] => D-xylose [cytosol]
   Genes: SLC2A3

2538. HMR_8929
   D-proline [extracellular] + H+ [extracellular] => D-proline [cytosol] + H+ [cytosol]
   Genes: SLC36A1

2539. D-Proline Transport, Extracellular
   D-proline [cytosol] => D-proline [extracellular]

2540. D-Proline Transport, Extracellular (reversible)
   D-proline [extracellular] => D-proline [cytosol]

2541. HMR_9173
   XTP [cytosol] => XTP [extracellular]

2542. (reversible)
   XTP [extracellular] => XTP [cytosol]

2543. HMR 9178
   etiocholanolone [cytosol] => etiocholanolone [extracellular]

2544. (reversible)
   etiocholanolone [extracellular] => etiocholanolone [cytosol]

2545. HMR 9177
   etiocholanolone [cytosol] => etiocholanolone [endoplasmic reticulum]

2546. (reversible)
   etiocholanolone [endoplasmic reticulum] => etiocholanolone [cytosol]

2547. HMR_9183
   ADP-glucose [cytosol] => ADP-glucose [extracellular]

2548. (reversible)
   ADP-glucose [extracellular] => ADP-glucose [cytosol]

2549. HMR 9184
   ADP-mannose [cytosol] => ADP-mannose [extracellular]

2550. (reversible)
   ADP-mannose [extracellular] => ADP-mannose [cytosol]

2551. HMR 9188
   hyodeoxycholate [cytosol] => hyodeoxycholate [extracellular]

2552. (reversible)
   hyodeoxycholate [extracellular] => hyodeoxycholate [cytosol]

2553. Bile salt transport (hyodeoxycholic acid)
   hyodeoxycholate [cytosol] => hyodeoxycholate [endoplasmic reticulum]

2554. Bile salt transport (hyodeoxycholic acid) (reversible)
   hyodeoxycholate [endoplasmic reticulum] => hyodeoxycholate [cytosol]

2555. HMR_9650
   coproporphyrin III [cytosol] => coproporphyrin III [extracellular]

2556. (reversible)
   coproporphyrin III [extracellular] => coproporphyrin III [cytosol]

2557. Transport by Atb Binding Cassette Transporter ABCc2 into Extracellular Space
   ATP [cytosol] + coproporphyrin III [cytosol] + H2O [cytosol] => ADP [cytosol] + coproporphyrin III [extracellular] + H+ [cytosol] + Pi [cytosol]
   Genes: ABCC2 or ABCB6

2558. HMR_9731
   glycophosphatidylinositol-(GPI)-anchored-protein-precursor [cytosol] => glycophosphatidylinositol-(GPI)-anchored-protein-precursor [extracellular]

2559. (reversible)
   glycophosphatidylinositol-(GPI)-anchored-protein-precursor [extracellular] => glycophosphatidylinositol-(GPI)-anchored-protein-precursor [cytosol]

2560. (reversible)
   glycophosphatidylinositol-(GPI)-anchored-protein-precursor [cytosol] => glycophosphatidylinositol-(GPI)-anchored-protein-precursor [endoplasmic reticulum]

2561. HMR_9732
   glycophosphatidylinositol-(GPI)-anchored-protein-precursor [endoplasmic reticulum] => glycophosphatidylinositol-(GPI)-anchored-protein-precursor [cytosol]

2562. HMR_4312
   D-glucitol [cytosol] => D-glucitol [extracellular]
   Genes: ARCN1 or COPE or COPA or COPB1 or COPG2 or COPG1 or COPB2

2563. (reversible)
   D-glucitol [extracellular] => D-glucitol [cytosol]
   Genes: ARCN1 or COPE or COPA or COPB1 or COPG2 or COPG1 or COPB2

2564. HMR_0169
   hexanoyl-CoA [cytosol] => hexanoyl-CoA [mitochondria]
   Genes: DBI

2565. (reversible)
   hexanoyl-CoA [mitochondria] => hexanoyl-CoA [cytosol]
   Genes: DBI

2566. HMR 0962
   5(S)-HPETE [cytosol] => 5(S)-HPETE [mitochondria]

2567. (reversible)
   5(S)-HPETE [mitochondria] => 5(S)-HPETE [cytosol]

2568. Transport of 5(S)-HPETE, Diffusion, EC 3.1.1.4
   5(S)-HPETE [cytosol] => 5(S)-HPETE [extracellular]

2569. Transport of 5(S)-HPETE, Diffusion (reversible), EC 3.1.1.4
   5(S)-HPETE [extracellular] => 5(S)-HPETE [cytosol]

2570. HMR_1145
   5-oxo-6-trans-LTB4 [cytosol] => 5-oxo-6-trans-LTB4 [mitochondria]

2571. (reversible)
   5-oxo-6-trans-LTB4 [mitochondria] => 5-oxo-6-trans-LTB4 [cytosol]

2572. HMR_1144
   5-oxo-6-trans-LTB4 [cytosol] => 5-oxo-6-trans-LTB4 [peroxisome]

2573. (reversible)
   5-oxo-6-trans-LTB4 [peroxisome] => 5-oxo-6-trans-LTB4 [cytosol]

2574. HMR 1243
   20-COOH-10,11-dihydro-LTB4 [cytosol] => 20-COOH-10,11-dihydro-LTB4 [mitochondria]

2575. (reversible)
   20-COOH-10,11-dihydro-LTB4 [mitochondria] => 20-COOH-10,11-dihydro-LTB4 [cytosol]

2576. HMR 1242
   20-COOH-10,11-dihydro-LTB4 [cytosol] => 20-COOH-10,11-dihydro-LTB4 [peroxisome]

2577. (reversible)
   20-COOH-10,11-dihydro-LTB4 [peroxisome] => 20-COOH-10,11-dihydro-LTB4 [cytosol]

2578. HMR_1602
   5beta-cholestan-3alpha,7alpha,12alpha-triol [cytosol] => 5beta-cholestan-3alpha,7alpha,12alpha-triol [mitochondria]

2579. (reversible)
   5beta-cholestan-3alpha,7alpha,12alpha-triol [mitochondria] => 5beta-cholestan-3alpha,7alpha,12alpha-triol [cytosol]

2580. HMR_1809
   5beta-cholestan-3alpha,7alpha,12alpha-triol [cytosol] => 5beta-cholestan-3alpha,7alpha,12alpha-triol [endoplasmic reticulum]

2581. (reversible)
   5beta-cholestan-3alpha,7alpha,12alpha-triol [endoplasmic reticulum] => 5beta-cholestan-3alpha,7alpha,12alpha-triol [cytosol]

2582. HMR_1925
   cholesterol-STAR [cytosol] => cholesterol-STAR [mitochondria]

2583. (reversible)
   cholesterol-STAR [mitochondria] => cholesterol-STAR [cytosol]

2584. HMR_1936
   pregnenolone [cytosol] => pregnenolone [mitochondria]

2585. (reversible)
   pregnenolone [mitochondria] => pregnenolone [cytosol]

2586. HMR_3762
   2-methyl-3-oxopropanoate [cytosol] => 2-methyl-3-oxopropanoate [mitochondria]

2587. (reversible)
   2-methyl-3-oxopropanoate [mitochondria] => 2-methyl-3-oxopropanoate [cytosol]

2588. HMR_3818
   L-glutamate 5-semialdehyde [cytosol] => L-glutamate 5-semialdehyde [mitochondria]

2589. (reversible)
   L-glutamate 5-semialdehyde [mitochondria] => L-glutamate 5-semialdehyde [cytosol]

2590. HMR 4266
   nicotinamide D-ribonucleotide [cytosol] => nicotinamide D-ribonucleotide [mitochondria]

2591. (reversible)
   nicotinamide D-ribonucleotide [mitochondria] => nicotinamide D-ribonucleotide [cytosol]

2592. HMR_8789
   nicotinamide D-ribonucleotide [cytosol] => nicotinamide D-ribonucleotide [nucleus]

2593. (reversible)
   nicotinamide D-ribonucleotide [nucleus] => nicotinamide D-ribonucleotide [cytosol]

2594. HMR_4720
   pantetheine [cytosol] => pantetheine [mitochondria]

2595. (reversible)
   pantetheine [mitochondria] => pantetheine [cytosol]

2596. HMR_4729
   N-pantothenoylcysteine [cytosol] => N-pantothenoylcysteine [mitochondria]

2597. (reversible)
   N-pantothenoylcysteine [mitochondria] => N-pantothenoylcysteine [cytosol]

2598. HMR_4743
   5-aminolevulinate [cytosol] => 5-aminolevulinate [mitochondria]

2599. (reversible)
   5-aminolevulinate [mitochondria] => 5-aminolevulinate [cytosol]